S-adenosyl-L-methionine salvage I in Isoalcanivorax pacificus
Subsystem of Alcanivorax-pacificus (paromita98/RECONSTRUCTION-OF-GENOME-SCALE-METABOLIC-MODEL), a genome-scale metabolic model of Isoalcanivorax pacificus. It holds 4 reactions and 3 genes.

1. 5-Methyltetrahydropteroyltri-L-glutamate:L-homocysteine S-methyltransferase (rxn03052_c0), EC 2.1.1.14
   Homocysteine + 5-Methyltetrahydropteroyltri-L-glutamate → L-Methionine + Tetrahydropteroyltri-L-glutamate  (cytosol)
   Genes: NZ_CP004387_1_1457888_1455609

2. ATP:L-methionine S-adenosyltransferase (rxn00126_c0), EC 2.5.1.6, 2.4.2.13
   H2O + ATP + L-Methionine → PPi + Phosphate + H+ + S-Adenosyl-L-methionine  (cytosol)
   Genes: NZ_CP004387_1_159737_158616

3. 5-methyltetrahydropteroyltri-L-glutamate:L-selenohomocysteine Se-methyltransferase (rxn16206_c0), EC 2.1.1.14
   5-Methyltetrahydropteroyltri-L-glutamate + Selenohomocysteine ⇌ Tetrahydropteroyltri-L-glutamate + Selenomethionine  (cytosol)
   Genes: NZ_CP004387_1_1457888_1455609 or NZ_CP004387_1_2038803_2035222

4. ATP:L-selenomethione S-adenosyltransferase (rxn03264_c0), EC 2.5.1.6, 2.4.2.13
   H2O + ATP + Selenomethionine → PPi + Phosphate + H+ + Se-Adenosylselenomethionine  (cytosol)
   Genes: NZ_CP004387_1_159737_158616